One subsystem of iECSF_1327 (pascalaldo/bigg_models_data), a genome-scale metabolic model of an organism or community that the file does not name: 246 reactions and 24 genes (part 2 of 2).

124. 2-acyl-glycerophospho-ethanolamine acyltransferase (n-C18:1)
   2-Acyl-sn-glycero-3-phosphoethanolamine (n-C18:1) + ATP + octadecenoate (n-C18:1) → Diphosphate + AMP + phosphatidylethanolamine (dioctadec-11-enoyl, n-C18:1)  (cytosol)
   Genes: ECSF_2651

125. 2-acyl-glycerophospho-glycerol acyltransferase (n-C18:1)
   ATP + 2-Acyl-sn-glycero-3-phosphoglycerol (n-C18:1) + octadecenoate (n-C18:1) → Phosphatidylglycerol (dioctadec-11-enoyl, n-C18:1) + Diphosphate + AMP  (cytosol)
   Genes: ECSF_2651

126. aldose reductase (acetol)
   Acetol + NADH + H+ → NAD+ + (R)-Propane-1,2-diol  (cytosol)
   Genes: ECSF_3807

127. Glycerophosphodiester phosphodiesterase (Glycerophosphocholine), EC 3.1.4.2, 3.1.4.46
   sn-Glycero-3-phosphocholine + H2O → Choline + Glycerol 3-phosphate + H+  (cytosol)
   Genes: ECSF_3266

128. Glycerophosphodiester phosphodiesterase (Glycerophosphocholine), EC 3.1.4.2, 3.1.4.46
   H2O + sn-Glycero-3-phosphocholine → Glycerol 3-phosphate + Choline + H+  (periplasm)
   Genes: ECSF_2119

129. Glycerophosphodiester phosphodiesterase (Glycerophosphoserine), EC 3.1.4.46
   Glycerophosphoserine + H2O → L-Serine + Glycerol 3-phosphate + H+  (cytosol)
   Genes: ECSF_3266

130. Glycerophosphodiester phosphodiesterase (Glycerophosphoserine), EC 3.1.4.46
   H2O + Glycerophosphoserine → L-Serine + Glycerol 3-phosphate + H+  (periplasm)
   Genes: ECSF_2119

131. Glycerophosphodiester phosphodiesterase (Glycerophosphoinositol), EC 3.1.4.44
   H2O + sn-Glycero-3-phospho-1-inositol → myo-Inositol + Glycerol 3-phosphate + H+  (cytosol)
   Genes: ECSF_3266

132. Glycerophosphodiester phosphodiesterase (Glycerophosphoinositol), EC 3.1.4.44
   sn-Glycero-3-phospho-1-inositol + H2O → Glycerol 3-phosphate + H+ + myo-Inositol  (periplasm)
   Genes: ECSF_2119

133. Lysophospholipase L2 (2-acylglycerophosphotidate, n-C12:0), EC 3.1.1.5
   H2O + 2-dodecanoyl-sn-glycerol 3-phosphate → Glycerol 3-phosphate + 2 H+ + Dodecanoate (n-C12:0)  (cytosol)
   Genes: ECSF_3665

134. Lysophospholipase L2 (2-acylglycerophosphotidate, n-C14:0), EC 3.1.1.5
   2-tetradecanoyl-sn-glycerol 3-phosphate + H2O → tetradecanoate (n-C14:0) + Glycerol 3-phosphate + 2 H+  (cytosol)
   Genes: ECSF_3665

135. Lysophospholipase L2 (2-acylglycerophosphotidate, n-C14:1), EC 3.1.1.5
   H2O + 2-tetradec-7-enoyl-sn-glycerol 3-phosphate → tetradecenoate (n-C14:1) + Glycerol 3-phosphate + 2 H+  (cytosol)
   Genes: ECSF_3665

136. Lysophospholipase L2 (2-acylglycerophosphotidate, n-C16:0), EC 3.1.1.5
   2-hexadecanoyl-sn-glycerol 3-phosphate + H2O → Hexadecanoate (n-C16:0) + Glycerol 3-phosphate + 2 H+  (cytosol)
   Genes: ECSF_3665

137. Lysophospholipase L2 (2-acylglycerophosphotidate, n-C16:1)
   H2O + 2-hexadec-9-enoyl-sn-glycerol 3-phosphate → Hexadecenoate (n-C16:1) + Glycerol 3-phosphate + 2 H+  (cytosol)
   Genes: ECSF_3665

138. Lysophospholipase L2 (2-acylglycerophosphotidate, n-C18:0), EC 3.1.1.5
   2-octadecanoyl-sn-glycerol 3-phosphate + H2O → Glycerol 3-phosphate + 2 H+ + octadecanoate (n-C18:0)  (cytosol)
   Genes: ECSF_3665

139. Lysophospholipase L2 (2-acylglycerophosphotidate, n-C18:1)
   2-octadec-11-enoyl-sn-glycerol 3-phosphate + H2O → Glycerol 3-phosphate + 2 H+ + octadecenoate (n-C18:1)  (cytosol)
   Genes: ECSF_3665

140. Lysophospholipase L2 (2-acylglycerophosphoethanolamine, n-C12:0)
   H2O + 2-Acyl-sn-glycero-3-phosphoethanolamine (n-C12:0) → sn-Glycero-3-phosphoethanolamine + H+ + Dodecanoate (n-C12:0)  (cytosol)
   Genes: ECSF_3665

141. Lysophospholipase L2 (2-acylglycerophosphoethanolamine, n-C14:0)
   H2O + 2-Acyl-sn-glycero-3-phosphoethanolamine (n-C14:0) → tetradecanoate (n-C14:0) + sn-Glycero-3-phosphoethanolamine + H+  (cytosol)
   Genes: ECSF_3665

142. Lysophospholipase L2 (2-acylglycerophosphoethanolamine, n-C14:1)
   2-Acyl-sn-glycero-3-phosphoethanolamine (n-C14:1) + H2O → tetradecenoate (n-C14:1) + sn-Glycero-3-phosphoethanolamine + H+  (cytosol)
   Genes: ECSF_3665

143. Lysophospholipase L2 (2-acylglycerophosphoethanolamine, n-C16:0), EC 3.1.1.5
   H2O + 2-Acyl-sn-glycero-3-phosphoethanolamine (n-C16:0) → Hexadecanoate (n-C16:0) + sn-Glycero-3-phosphoethanolamine + H+  (cytosol)
   Genes: ECSF_3665

144. Lysophospholipase L2 (2-acylglycerophosphoethanolamine, n-C16:1)
   H2O + 2-Acyl-sn-glycero-3-phosphoethanolamine (n-C16:1) → sn-Glycero-3-phosphoethanolamine + Hexadecenoate (n-C16:1) + H+  (cytosol)
   Genes: ECSF_3665

145. Lysophospholipase L2 (2-acylglycerophosphoethanolamine, n-C18:0), EC 3.1.1.5
   2-Acyl-sn-glycero-3-phosphoethanolamine (n-C18:0) + H2O → sn-Glycero-3-phosphoethanolamine + H+ + octadecanoate (n-C18:0)  (cytosol)
   Genes: ECSF_3665

146. Lysophospholipase L2 (2-acylglycerophosphoethanolamine, n-C18:1)
   2-Acyl-sn-glycero-3-phosphoethanolamine (n-C18:1) + H2O → sn-Glycero-3-phosphoethanolamine + H+ + octadecenoate (n-C18:1)  (cytosol)
   Genes: ECSF_3665

147. Lysophospholipase L2 (2-acylglycerophosphoglycerol, n-C12:0)
   2-Acyl-sn-glycero-3-phosphoglycerol (n-C12:0) + H2O → Glycerophosphoglycerol + H+ + Dodecanoate (n-C12:0)  (cytosol)
   Genes: ECSF_3665

148. Lysophospholipase L2 (2-acylglycerophosphoglycerol, n-C14:0)
   2-Acyl-sn-glycero-3-phosphoglycerol (n-C14:0) + H2O → tetradecanoate (n-C14:0) + Glycerophosphoglycerol + H+  (cytosol)
   Genes: ECSF_3665

149. Lysophospholipase L2 (2-acylglycerophosphoglycerol, n-C14:1)
   H2O + 2-Acyl-sn-glycero-3-phosphoglycerol (n-C14:1) → tetradecenoate (n-C14:1) + Glycerophosphoglycerol + H+  (cytosol)
   Genes: ECSF_3665

150. Lysophospholipase L2 (2-acylglycerophosphoglycerol, n-C16:0)
   2-Acyl-sn-glycero-3-phosphoglycerol (n-C16:0) + H2O → Hexadecanoate (n-C16:0) + Glycerophosphoglycerol + H+  (cytosol)
   Genes: ECSF_3665

151. Lysophospholipase L2 (2-acylglycerophosphoglycerol, n-C16:1)
   H2O + 2-Acyl-sn-glycero-3-phosphoglycerol (n-C16:1) → Glycerophosphoglycerol + Hexadecenoate (n-C16:1) + H+  (cytosol)
   Genes: ECSF_3665

152. Lysophospholipase L2 (2-acylglycerophosphoglycerol, n-C18:0)
   2-Acyl-sn-glycero-3-phosphoglycerol (n-C18:0) + H2O → H+ + Glycerophosphoglycerol + octadecanoate (n-C18:0)  (cytosol)
   Genes: ECSF_3665

153. Lysophospholipase L2 (2-acylglycerophosphoglycerol, n-C18:1)
   H2O + 2-Acyl-sn-glycero-3-phosphoglycerol (n-C18:1) → Glycerophosphoglycerol + H+ + octadecenoate (n-C18:1)  (cytosol)
   Genes: ECSF_3665

154. phosphatidylglycerol phosphate phosphatase (periplasm, n-C14:0), EC 3.1.3.27
   H2O + Phosphatidylglycerophosphate (didodecanoyl, n-C12:0) → Phosphate + Phosphatidylglycerol (didodecanoyl, n-C12:0)  (periplasm)
   Genes: ECSF_0378 or ECSF_1260

155. cardiolipin synthase (periplasmic, n-C12:0)
   2 Phosphatidylglycerol (didodecanoyl, n-C12:0) ⇌ cardiolipin (tetradodecanoyl, n-C12:0) + Glycerol  (periplasm)
   Genes: ECSF_0715 or ECSF_1230

156. cardiolipin hydrolase (periplasm, n-C12:0)
   H2O + cardiolipin (tetradodecanoyl, n-C12:0) → 1,2-didodecanoyl-sn-glycerol 3-phosphate + H+ + Phosphatidylglycerol (didodecanoyl, n-C12:0)  (periplasm)

157. Phosphatidate phosphatase (periplasmic, n-C12:0)
   1,2-didodecanoyl-sn-glycerol 3-phosphate + H2O → Phosphate + 1,2-Diacyl-sn-glycerol (didodecanoyl, n-C12:0)  (periplasm)
   Genes: ECSF_1260

158. Phospholipase A1 (phosphatidate, n-C12:0) (periplasm), EC 3.1.1.32
   H2O + 1,2-didodecanoyl-sn-glycerol 3-phosphate → 2-dodecanoyl-sn-glycerol 3-phosphate + Dodecanoate (n-C12:0)  (periplasm)
   Genes: ECSF_3660

159. Phospholipase A2 (phosphatidate, n-C12:0) (periplasm), EC 3.1.1.4
   1,2-didodecanoyl-sn-glycerol 3-phosphate + H2O → 1-dodecanoyl-sn-glycerol 3-phosphate + H+ + Dodecanoate (n-C12:0)  (periplasm)
   Genes: ECSF_3660

160. Lysophospholipase L1 (2-acylglycerophosphotidate, n-C12:0) (periplasm), EC 3.1.1.5
   H2O + 1-dodecanoyl-sn-glycerol 3-phosphate → Glycerol 3-phosphate + H+ + Dodecanoate (n-C12:0)  (periplasm)
   Genes: ECSF_0459

161. Phospholipase A1 (phosphatidylglycerol, n-C12:0) (periplasm)
   H2O + Phosphatidylglycerol (didodecanoyl, n-C12:0) → 2-Acyl-sn-glycero-3-phosphoglycerol (n-C12:0) + H+ + Dodecanoate (n-C12:0)  (periplasm)
   Genes: ECSF_3660

162. Phospholipase A2 (phosphatidylglycerol, n-C12:0) (periplasm)
   H2O + Phosphatidylglycerol (didodecanoyl, n-C12:0) → 1-Acyl-sn-glycero-3-phosphoglycerol (n-C12:0) + H+ + Dodecanoate (n-C12:0)  (periplasm)
   Genes: ECSF_3660

163. Lysophospholipase L1 (2-acylglycerophosphoglycerol, n-C12:0) (periplasm)
   1-Acyl-sn-glycero-3-phosphoglycerol (n-C12:0) + H2O → Glycerophosphoglycerol + H+ + Dodecanoate (n-C12:0)  (periplasm)
   Genes: ECSF_0459

164. Glycerophosphodiester phosphodiesterase (Glycerophosphoglycerol), EC 3.1.4.46
   H2O + Glycerophosphoglycerol → Glycerol 3-phosphate + H+ + Glycerol  (periplasm)
   Genes: ECSF_2119

165. cardiolipin synthase (periplasmic, n-C14:0)
   2 Phosphatidylglycerol (ditetradecanoyl, n-C14:0) ⇌ cardiolipin (tetratetradecanoyl, n-C14:0) + Glycerol  (periplasm)
   Genes: ECSF_1230 or ECSF_0715

166. cardiolipin hydrolase (periplasm, n-C14:0)
   H2O + cardiolipin (tetratetradecanoyl, n-C14:0) → 1,2-ditetradecanoyl-sn-glycerol 3-phosphate + H+ + Phosphatidylglycerol (ditetradecanoyl, n-C14:0)  (periplasm)

167. Phosphatidate phosphatase (periplasmic, n-C14:0)
   H2O + 1,2-ditetradecanoyl-sn-glycerol 3-phosphate → 1,2-Diacyl-sn-glycerol (ditetradecanoyl, n-C14:0) + Phosphate  (periplasm)
   Genes: ECSF_1260

168. Phospholipase A1 (phosphatidate, n-C14:0) (periplasm), EC 3.1.1.32
   H2O + 1,2-ditetradecanoyl-sn-glycerol 3-phosphate → 2-tetradecanoyl-sn-glycerol 3-phosphate + tetradecanoate (n-C14:0)  (periplasm)
   Genes: ECSF_3660

169. Phospholipase A2 (phosphatidate, n-C14:0) (periplasm), EC 3.1.1.4
   H2O + 1,2-ditetradecanoyl-sn-glycerol 3-phosphate → 1-tetradecanoyl-sn-glycerol 3-phosphate + H+ + tetradecanoate (n-C14:0)  (periplasm)
   Genes: ECSF_3660

170. Lysophospholipase L1 (2-acylglycerophosphotidate, n-C14:0) (periplasm), EC 3.1.1.5
   H2O + 1-tetradecanoyl-sn-glycerol 3-phosphate → Glycerol 3-phosphate + H+ + tetradecanoate (n-C14:0)  (periplasm)
   Genes: ECSF_0459

171. Phospholipase A1 (phosphatidylglycerol, n-C14:0) (periplasm)
   H2O + Phosphatidylglycerol (ditetradecanoyl, n-C14:0) → 2-Acyl-sn-glycero-3-phosphoglycerol (n-C14:0) + H+ + tetradecanoate (n-C14:0)  (periplasm)
   Genes: ECSF_3660

172. Phospholipase A2 (phosphatidylglycerol, n-C14:0) (periplasm)
   H2O + Phosphatidylglycerol (ditetradecanoyl, n-C14:0) → 1-Acyl-sn-glycero-3-phosphoglycerol (n-C14:0) + H+ + tetradecanoate (n-C14:0)  (periplasm)
   Genes: ECSF_3660

173. Lysophospholipase L1 (2-acylglycerophosphoglycerol, n-C14:0) (periplasm)
   1-Acyl-sn-glycero-3-phosphoglycerol (n-C14:0) + H2O → Glycerophosphoglycerol + H+ + tetradecanoate (n-C14:0)  (periplasm)
   Genes: ECSF_0459

174. cardiolipin synthase (periplasmic, n-C14:1)
   2 Phosphatidylglycerol (ditetradec-7-enoyl, n-C14:1) ⇌ cardiolipin (tetratetradec-7-enoyl, n-C14:1) + Glycerol  (periplasm)
   Genes: ECSF_0715 or ECSF_1230

175. cardiolipin hydrolase (periplasm, n-C14:1)
   H2O + cardiolipin (tetratetradec-7-enoyl, n-C14:1) → 1,2-ditetradec-7-enoyl-sn-glycerol 3-phosphate + H+ + Phosphatidylglycerol (ditetradec-7-enoyl, n-C14:1)  (periplasm)

176. Phosphatidate phosphatase (periplasmic, n-C14:1)
   1,2-ditetradec-7-enoyl-sn-glycerol 3-phosphate + H2O → Phosphate + 1,2-Diacyl-sn-glycerol (ditetradec-7-enoyl, n-C14:1)  (periplasm)
   Genes: ECSF_1260

177. Phospholipase A1 (phosphatidate, n-C14:1) (periplasm), EC 3.1.1.32
   1,2-ditetradec-7-enoyl-sn-glycerol 3-phosphate + H2O → 2-tetradec-7-enoyl-sn-glycerol 3-phosphate + tetradecenoate (n-C14:1)  (periplasm)
   Genes: ECSF_3660

178. Phospholipase A2 (phosphatidate, n-C14:1) (periplasm), EC 3.1.1.4
   1,2-ditetradec-7-enoyl-sn-glycerol 3-phosphate + H2O → 1-tetradec-7-enoyl-sn-glycerol 3-phosphate + H+ + tetradecenoate (n-C14:1)  (periplasm)
   Genes: ECSF_3660

179. Lysophospholipase L1 (2-acylglycerophosphotidate, n-C14:1) (periplasm), EC 3.1.1.5
   H2O + 1-tetradec-7-enoyl-sn-glycerol 3-phosphate → Glycerol 3-phosphate + H+ + tetradecenoate (n-C14:1)  (periplasm)
   Genes: ECSF_0459

180. Phospholipase A1 (phosphatidylglycerol, n-C14:1) (periplasm)
   H2O + Phosphatidylglycerol (ditetradec-7-enoyl, n-C14:1) → 2-Acyl-sn-glycero-3-phosphoglycerol (n-C14:1) + H+ + tetradecenoate (n-C14:1)  (periplasm)
   Genes: ECSF_3660

181. Phospholipase A2 (phosphatidylglycerol, n-C14:1) (periplasm)
   H2O + Phosphatidylglycerol (ditetradec-7-enoyl, n-C14:1) → 1-Acyl-sn-glycero-3-phosphoglycerol (n-C14:1) + H+ + tetradecenoate (n-C14:1)  (periplasm)
   Genes: ECSF_3660

182. Lysophospholipase L1 (2-acylglycerophosphoglycerol, n-C14:1) (periplasm)
   H2O + 1-Acyl-sn-glycero-3-phosphoglycerol (n-C14:1) → Glycerophosphoglycerol + H+ + tetradecenoate (n-C14:1)  (periplasm)
   Genes: ECSF_0459

183. cardiolipin synthase (periplasmic, n-C16:0)
   2 Phosphatidylglycerol (dihexadecanoyl, n-C16:0) ⇌ cardiolipin (tetrahexadecanoyl, n-C16:0) + Glycerol  (periplasm)
   Genes: ECSF_0715 or ECSF_1230

184. cardiolipin hydrolase (periplasm, n-C16:0)
   H2O + cardiolipin (tetrahexadecanoyl, n-C16:0) → Phosphatidylglycerol (dihexadecanoyl, n-C16:0) + 1,2-dihexadecanoyl-sn-glycerol 3-phosphate + H+  (periplasm)

185. Phosphatidate phosphatase (periplasmic, n-C16:0), EC 3.1.3.4
   H2O + 1,2-dihexadecanoyl-sn-glycerol 3-phosphate → 1,2-Diacyl-sn-glycerol (dihexadecanoyl, n-C16:0) + Phosphate  (periplasm)
   Genes: ECSF_1260

186. Phospholipase A1 (phosphatidate, n-C16:0) (periplasm), EC 3.1.1.32
   H2O + 1,2-dihexadecanoyl-sn-glycerol 3-phosphate → Hexadecanoate (n-C16:0) + 2-hexadecanoyl-sn-glycerol 3-phosphate  (periplasm)
   Genes: ECSF_3660

187. Phospholipase A2 (phosphatidate, n-C16:0) (periplasm), EC 3.1.1.4
   H2O + 1,2-dihexadecanoyl-sn-glycerol 3-phosphate → 1-hexadecanoyl-sn-glycerol 3-phosphate + Hexadecanoate (n-C16:0) + H+  (periplasm)
   Genes: ECSF_3660

188. Lysophospholipase L1 (2-acylglycerophosphotidate, n-C16:0) (periplasm), EC 3.1.1.5
   H2O + 1-hexadecanoyl-sn-glycerol 3-phosphate → Hexadecanoate (n-C16:0) + Glycerol 3-phosphate + H+  (periplasm)
   Genes: ECSF_0459

189. Phospholipase A1 (phosphatidylglycerol, n-C16:0) (periplasm)
   H2O + Phosphatidylglycerol (dihexadecanoyl, n-C16:0) → Hexadecanoate (n-C16:0) + 2-Acyl-sn-glycero-3-phosphoglycerol (n-C16:0) + H+  (periplasm)
   Genes: ECSF_3660

190. Phospholipase A2 (phosphatidylglycerol, n-C16:0) (periplasm)
   H2O + Phosphatidylglycerol (dihexadecanoyl, n-C16:0) → 1-Acyl-sn-glycero-3-phosphoglycerol (n-C16:0) + Hexadecanoate (n-C16:0) + H+  (periplasm)
   Genes: ECSF_3660

191. Lysophospholipase L1 (2-acylglycerophosphoglycerol, n-C16:0) (periplasm)
   1-Acyl-sn-glycero-3-phosphoglycerol (n-C16:0) + H2O → Hexadecanoate (n-C16:0) + Glycerophosphoglycerol + H+  (periplasm)
   Genes: ECSF_0459

192. cardiolipin synthase (periplasmic, n-C16:1)
   2 Phosphatidylglycerol (dihexadec-9-enoyl, n-C16:1) ⇌ cardiolipin (tetrahexadec-9-enoyl, n-C16:1) + Glycerol  (periplasm)
   Genes: ECSF_1230 or ECSF_0715

193. cardiolipin hydrolase (periplasm, n-C16:1)
   cardiolipin (tetrahexadec-9-enoyl, n-C16:1) + H2O → Phosphatidylglycerol (dihexadec-9-enoyl, n-C16:1) + 1,2-dihexadec-9-enoyl-sn-glycerol 3-phosphate + H+  (periplasm)

194. Phosphatidate phosphatase (periplasmic, n-C16:1)
   H2O + 1,2-dihexadec-9-enoyl-sn-glycerol 3-phosphate → 1,2-Diacyl-sn-glycerol (dihexadec-9-enoyl, n-C16:1) + Phosphate  (periplasm)
   Genes: ECSF_1260

195. Phospholipase A1 (phosphatidate, n-C16:1) (periplasm)
   H2O + 1,2-dihexadec-9-enoyl-sn-glycerol 3-phosphate → Hexadecenoate (n-C16:1) + 2-hexadec-9-enoyl-sn-glycerol 3-phosphate  (periplasm)
   Genes: ECSF_3660

196. Phospholipase A2 (phosphatidate, n-C16:1) (periplasm)
   H2O + 1,2-dihexadec-9-enoyl-sn-glycerol 3-phosphate → Hexadecenoate (n-C16:1) + 1-hexadec-9-enoyl-sn-glycerol 3-phosphate + H+  (periplasm)
   Genes: ECSF_3660

197. Lysophospholipase L1 (2-acylglycerophosphotidate, n-C16:1) (periplasm)
   H2O + 1-hexadec-9-enoyl-sn-glycerol 3-phosphate → Hexadecenoate (n-C16:1) + Glycerol 3-phosphate + H+  (periplasm)
   Genes: ECSF_0459

198. Phospholipase A1 (phosphatidylglycerol, n-C16:1) (periplasm)
   H2O + Phosphatidylglycerol (dihexadec-9-enoyl, n-C16:1) → Hexadecenoate (n-C16:1) + 2-Acyl-sn-glycero-3-phosphoglycerol (n-C16:1) + H+  (periplasm)
   Genes: ECSF_3660

199. Phospholipase A2 (phosphatidylglycerol, n-C16:1) (periplasm)
   H2O + Phosphatidylglycerol (dihexadec-9-enoyl, n-C16:1) → Hexadecenoate (n-C16:1) + 1-Acyl-sn-glycero-3-phosphoglycerol (n-C16:1) + H+  (periplasm)
   Genes: ECSF_3660

200. Lysophospholipase L1 (2-acylglycerophosphoglycerol, n-C16:1) (periplasm)
   1-Acyl-sn-glycero-3-phosphoglycerol (n-C16:1) + H2O → Hexadecenoate (n-C16:1) + Glycerophosphoglycerol + H+  (periplasm)
   Genes: ECSF_0459

201. cardiolipin synthase (periplasmic, n-C18:0)
   2 Phosphatidylglycerol (dioctadecanoyl, n-C18:0) ⇌ Glycerol + cardiolipin (tetraoctadecanoyl, n-C18:0)  (periplasm)
   Genes: ECSF_0715 or ECSF_1230

202. cardiolipin hydrolase (periplasm, n-C18:0)
   cardiolipin (tetraoctadecanoyl, n-C18:0) + H2O → 1,2-dioctadecanoyl-sn-glycerol 3-phosphate + Phosphatidylglycerol (dioctadecanoyl, n-C18:0) + H+  (periplasm)

203. Phosphatidate phosphatase (periplasmic, n-C18:0)
   1,2-dioctadecanoyl-sn-glycerol 3-phosphate + H2O → Phosphate + 1,2-Diacyl-sn-glycerol (dioctadecanoyl, n-C18:0)  (periplasm)
   Genes: ECSF_1260

204. Phospholipase A1 (phosphatidate, n-C18:0) (periplasm), EC 3.1.1.32
   1,2-dioctadecanoyl-sn-glycerol 3-phosphate + H2O → octadecanoate (n-C18:0) + 2-octadecanoyl-sn-glycerol 3-phosphate  (periplasm)
   Genes: ECSF_3660

205. Phospholipase A2 (phosphatidate, n-C18:0) (periplasm), EC 3.1.1.4
   1,2-dioctadecanoyl-sn-glycerol 3-phosphate + H2O → octadecanoate (n-C18:0) + 1-octadecanoyl-sn-glycerol 3-phosphate + H+  (periplasm)
   Genes: ECSF_3660

206. Lysophospholipase L1 (2-acylglycerophosphotidate, n-C18:0) (periplasm), EC 3.1.1.5
   H2O + 1-octadecanoyl-sn-glycerol 3-phosphate → octadecanoate (n-C18:0) + Glycerol 3-phosphate + H+  (periplasm)
   Genes: ECSF_0459

207. Phospholipase A1 (phosphatidylglycerol, n-C18:0) (periplasm)
   H2O + Phosphatidylglycerol (dioctadecanoyl, n-C18:0) → octadecanoate (n-C18:0) + H+ + 2-Acyl-sn-glycero-3-phosphoglycerol (n-C18:0)  (periplasm)
   Genes: ECSF_3660

208. Phospholipase A2 (phosphatidylglycerol, n-C18:0) (periplasm)
   H2O + Phosphatidylglycerol (dioctadecanoyl, n-C18:0) → octadecanoate (n-C18:0) + 1-Acyl-sn-glycero-3-phosphoglycerol (n-C18:0) + H+  (periplasm)
   Genes: ECSF_3660

209. Lysophospholipase L1 (2-acylglycerophosphoglycerol, n-C18:0) (periplasm)
   1-Acyl-sn-glycero-3-phosphoglycerol (n-C18:0) + H2O → octadecanoate (n-C18:0) + Glycerophosphoglycerol + H+  (periplasm)
   Genes: ECSF_0459

210. cardiolipin synthase (periplasmic, n-C18:1)
   2 Phosphatidylglycerol (dioctadec-11-enoyl, n-C18:1) ⇌ cardiolipin (tetraoctadec-11-enoyl, n-C18:1) + Glycerol  (periplasm)
   Genes: ECSF_0715 or ECSF_1230

211. cardiolipin hydrolase (periplasm, n-C18:1)
   H2O + cardiolipin (tetraoctadec-11-enoyl, n-C18:1) → 1,2-dioctadec-11-enoyl-sn-glycerol 3-phosphate + H+ + Phosphatidylglycerol (dioctadec-11-enoyl, n-C18:1)  (periplasm)

212. Phosphatidate phosphatase (periplasmic, n-C18:1)
   1,2-dioctadec-11-enoyl-sn-glycerol 3-phosphate + H2O → Phosphate + 1,2-Diacyl-sn-glycerol (dioctadec-11-enoyl, n-C18:1)  (periplasm)
   Genes: ECSF_1260

213. Phospholipase A1 (phosphatidate, n-C18:1) (periplasm)
   1,2-dioctadec-11-enoyl-sn-glycerol 3-phosphate + H2O → octadecenoate (n-C18:1) + 2-octadec-11-enoyl-sn-glycerol 3-phosphate  (periplasm)
   Genes: ECSF_3660

214. Phospholipase A2 (phosphatidate, n-C18:1) (periplasm)
   1,2-dioctadec-11-enoyl-sn-glycerol 3-phosphate + H2O → octadecenoate (n-C18:1) + 1-octadec-11-enoyl-sn-glycerol 3-phosphate + H+  (periplasm)
   Genes: ECSF_3660

215. Lysophospholipase L1 (2-acylglycerophosphotidate, n-C18:1) (periplasm)
   H2O + 1-octadec-11-enoyl-sn-glycerol 3-phosphate → octadecenoate (n-C18:1) + Glycerol 3-phosphate + H+  (periplasm)
   Genes: ECSF_0459

216. Phospholipase A1 (phosphatidylglycerol, n-C18:1) (periplasm)
   H2O + Phosphatidylglycerol (dioctadec-11-enoyl, n-C18:1) → octadecenoate (n-C18:1) + 2-Acyl-sn-glycero-3-phosphoglycerol (n-C18:1) + H+  (periplasm)
   Genes: ECSF_3660

217. Phospholipase A2 (phosphatidylglycerol, n-C18:1) (periplasm)
   H2O + Phosphatidylglycerol (dioctadec-11-enoyl, n-C18:1) → octadecenoate (n-C18:1) + 1-Acyl-sn-glycero-3-phosphoglycerol (n-C18:1) + H+  (periplasm)
   Genes: ECSF_3660

218. Lysophospholipase L1 (2-acylglycerophosphoglycerol, n-C18:1) (periplasm)
   1-Acyl-sn-glycero-3-phosphoglycerol (n-C18:1) + H2O → octadecenoate (n-C18:1) + Glycerophosphoglycerol + H+  (periplasm)
   Genes: ECSF_0459

219. phosphatidylglycerol phosphate phosphatase (periplasm, n-C14:0)
   H2O + Phosphatidylglycerophosphate (ditetradecanoyl, n-C14:0) → Phosphate + Phosphatidylglycerol (ditetradecanoyl, n-C14:0)  (periplasm)
   Genes: ECSF_0378 or ECSF_1260

220. phosphatidylglycerol phosphate phosphatase (periplasm, n-C14:1)
   H2O + Phosphatidylglycerophosphate (ditetradec-7-enoyl, n-C14:1) → Phosphate + Phosphatidylglycerol (ditetradec-7-enoyl, n-C14:1)  (periplasm)
   Genes: ECSF_0378 or ECSF_1260

221. phosphatidylglycerol phosphate phosphatase (periplasm, n-C16:0), EC 3.1.3.27
   Phosphatidylglycerophosphate (dihexadecanoyl, n-C16:0) + H2O → Phosphate + Phosphatidylglycerol (dihexadecanoyl, n-C16:0)  (periplasm)
   Genes: ECSF_0378 or ECSF_1260

222. phosphatidylglycerol phosphate phosphatase (periplasm, n-C16:1), EC 3.1.3.27
   H2O + Phosphatidylglycerophosphate (dihexadec-9-enoyl, n-C16:1) → Phosphate + Phosphatidylglycerol (dihexadec-9-enoyl, n-C16:1)  (periplasm)
   Genes: ECSF_0378 or ECSF_1260

223. phosphatidylglycerol phosphate phosphatase (periplasm, n-C18:0), EC 3.1.3.27
   H2O + Phosphatidylglycerophosphate (dioctadecanoyl, n-C18:0) → Phosphate + Phosphatidylglycerol (dioctadecanoyl, n-C18:0)  (periplasm)
   Genes: ECSF_0378 or ECSF_1260

224. phosphatidylglycerol phosphate phosphatase (periplasm, n-C18:1), EC 3.1.3.27
   Phosphatidylglycerophosphate (dioctadec-11-enoyl, n-C18:1) + H2O → Phosphate + Phosphatidylglycerol (dioctadec-11-enoyl, n-C18:1)  (periplasm)
   Genes: ECSF_0378 or ECSF_1260

225. Phospholipase A1 (phosphatidylethanolamine, n-C12:0) (periplasm)
   phosphatidylethanolamine (didodecanoyl, n-C12:0) + H2O → 2-Acyl-sn-glycero-3-phosphoethanolamine (n-C12:0) + H+ + Dodecanoate (n-C12:0)  (periplasm)
   Genes: ECSF_3660

226. Phospholipase A1 (phosphatidylethanolamine, n-C14:0) (periplasm)
   H2O + phosphatidylethanolamine (ditetradecanoyl, n-C14:0) → 2-Acyl-sn-glycero-3-phosphoethanolamine (n-C14:0) + H+ + tetradecanoate (n-C14:0)  (periplasm)
   Genes: ECSF_3660

227. Phospholipase A1 (phosphatidylethanolamine, n-C14:1) (periplasm)
   H2O + phosphatidylethanolamine (ditetradec-7-enoyl, n-C14:1) → 2-Acyl-sn-glycero-3-phosphoethanolamine (n-C14:1) + H+ + tetradecenoate (n-C14:1)  (periplasm)
   Genes: ECSF_3660

228. Phospholipase A1 (phosphatidylethanolamine, n-C16:0) (periplasm), EC 3.1.1.32
   H2O + phosphatidylethanolamine (dihexadecanoyl, n-C16:0) → 2-Acyl-sn-glycero-3-phosphoethanolamine (n-C16:0) + Hexadecanoate (n-C16:0) + H+  (periplasm)
   Genes: ECSF_3660

229. Phospholipase A1 (phosphatidylethanolamine, n-C16:1) (periplasm)
   H2O + phosphatidylethanolamine (dihexadec-9enoyl, n-C16:1) → 2-Acyl-sn-glycero-3-phosphoethanolamine (n-C16:1) + Hexadecenoate (n-C16:1) + H+  (periplasm)
   Genes: ECSF_3660

230. Phospholipase A1 (phosphatidylethanolamine, n-C18:0) (periplasm), EC 3.1.1.32
   H2O + phosphatidylethanolamine (dioctadecanoyl, n-C18:0) → octadecanoate (n-C18:0) + 2-Acyl-sn-glycero-3-phosphoethanolamine (n-C18:0) + H+  (periplasm)
   Genes: ECSF_3660

231. Phospholipase A1 (phosphatidylethanolamine, n-C18:1) (periplasm)
   H2O + phosphatidylethanolamine (dioctadec-11-enoyl, n-C18:1) → octadecenoate (n-C18:1) + 2-Acyl-sn-glycero-3-phosphoethanolamine (n-C18:1) + H+  (periplasm)
   Genes: ECSF_3660

232. Phospholipase A2 (phosphatidylethanolamine, n-C12:0) (periplasm)
   phosphatidylethanolamine (didodecanoyl, n-C12:0) + H2O → 1-Acyl-sn-glycero-3-phosphoethanolamine (n-C12:0) + H+ + Dodecanoate (n-C12:0)  (periplasm)
   Genes: ECSF_3660

233. Lysophospholipase L1 (2-acylglycerophosphoethanolamine, n-C12:0) (periplasm)
   H2O + 1-Acyl-sn-glycero-3-phosphoethanolamine (n-C12:0) → sn-Glycero-3-phosphoethanolamine + H+ + Dodecanoate (n-C12:0)  (periplasm)
   Genes: ECSF_0459

234. Glycerophosphodiester phosphodiesterase (Glycerophosphoethanolamine), EC 3.1.4.2, 3.1.4.46
   H2O + sn-Glycero-3-phosphoethanolamine → Glycerol 3-phosphate + Ethanolamine + H+  (periplasm)
   Genes: ECSF_2119

235. Phospholipase A2 (phosphatidylethanolamine, n-C14:0) (periplasm)
   H2O + phosphatidylethanolamine (ditetradecanoyl, n-C14:0) → H+ + 1-Acyl-sn-glycero-3-phosphoethanolamine (n-C14:0) + tetradecanoate (n-C14:0)  (periplasm)
   Genes: ECSF_3660

236. Lysophospholipase L1 (2-acylglycerophosphoethanolamine, n-C14:0) (periplasm)
   H2O + 1-Acyl-sn-glycero-3-phosphoethanolamine (n-C14:0) → sn-Glycero-3-phosphoethanolamine + H+ + tetradecanoate (n-C14:0)  (periplasm)
   Genes: ECSF_0459

237. Phospholipase A2 (phosphatidylethanolamine, n-C14:1) (periplasm)
   H2O + phosphatidylethanolamine (ditetradec-7-enoyl, n-C14:1) → 1-Acyl-sn-glycero-3-phosphoethanolamine (n-C14:1) + H+ + tetradecenoate (n-C14:1)  (periplasm)
   Genes: ECSF_3660

238. Lysophospholipase L1 (2-acylglycerophosphoethanolamine, n-C14:1) (periplasm)
   H2O + 1-Acyl-sn-glycero-3-phosphoethanolamine (n-C14:1) → sn-Glycero-3-phosphoethanolamine + H+ + tetradecenoate (n-C14:1)  (periplasm)
   Genes: ECSF_0459

239. Phospholipase A2 (phosphatidylethanolamine, n-C16:0) (periplasm)
   H2O + phosphatidylethanolamine (dihexadecanoyl, n-C16:0) → 1-Acyl-sn-glycero-3-phosphoethanolamine (n-C16:0) + Hexadecanoate (n-C16:0) + H+  (periplasm)
   Genes: ECSF_3660

240. Lysophospholipase L1 (2-acylglycerophosphoethanolamine, n-C16:0) (periplasm)
   H2O + 1-Acyl-sn-glycero-3-phosphoethanolamine (n-C16:0) → Hexadecanoate (n-C16:0) + sn-Glycero-3-phosphoethanolamine + H+  (periplasm)
   Genes: ECSF_0459

241. Phospholipase A2 (phosphatidylethanolamine, n-C16:1) (periplasm)
   H2O + phosphatidylethanolamine (dihexadec-9enoyl, n-C16:1) → 1-Acyl-sn-glycero-3-phosphoethanolamine (n-C16:1) + Hexadecenoate (n-C16:1) + H+  (periplasm)
   Genes: ECSF_3660

242. Lysophospholipase L1 (2-acylglycerophosphoethanolamine, n-C16:1) (periplasm)
   1-Acyl-sn-glycero-3-phosphoethanolamine (n-C16:1) + H2O → Hexadecenoate (n-C16:1) + sn-Glycero-3-phosphoethanolamine + H+  (periplasm)
   Genes: ECSF_0459

243. Phospholipase A2 (phosphatidylethanolamine, n-C18:0) (periplasm)
   H2O + phosphatidylethanolamine (dioctadecanoyl, n-C18:0) → octadecanoate (n-C18:0) + H+ + 1-Acyl-sn-glycero-3-phosphoethanolamine (n-C18:0)  (periplasm)
   Genes: ECSF_3660

244. Lysophospholipase L1 (2-acylglycerophosphoethanolamine, n-C18:0) (periplasm)
   H2O + 1-Acyl-sn-glycero-3-phosphoethanolamine (n-C18:0) → sn-Glycero-3-phosphoethanolamine + octadecanoate (n-C18:0) + H+  (periplasm)
   Genes: ECSF_0459

245. Phospholipase A2 (phosphatidylethanolamine, n-C18:1) (periplasm)
   H2O + phosphatidylethanolamine (dioctadec-11-enoyl, n-C18:1) → octadecenoate (n-C18:1) + 1-Acyl-sn-glycero-3-phosphoethanolamine (n-C18:1) + H+  (periplasm)
   Genes: ECSF_3660

246. Lysophospholipase L1 (2-acylglycerophosphoethanolamine, n-C18:1) (periplasm)
   H2O + 1-Acyl-sn-glycero-3-phosphoethanolamine (n-C18:1) → octadecenoate (n-C18:1) + sn-Glycero-3-phosphoethanolamine + H+  (periplasm)
   Genes: ECSF_0459

Subsystem: Glycerophospholipid Metabolism